SRR9274739.asm1 (Gibbons-Lab/2021_microbiome_course_data): Purine metabolism
Organism: an organism or community that the file does not name
11 reactions and 7 genes.
The model file names no subsystems; reactions are grouped by the subsystem or pathway that their identifiers have in BiGG, VMH, KEGG or MetaCyc, so a group may be only a fragment of its pathway.

reaction | equation | compartment | EC | gene rule | PMID
DGTP:pyruvate 2-O-phosphotransferase, cytosol | DGDP + H+ + Phosphoenolpyruvate -> DGTP + Pyruvate | cytosol | 2.7.1.40 | k141_117_19 | -
ANTDR | ATP + Reduced FMN -> DATP + FMN C17H19N4O9P + H2O | cytosol | - | k141_158_38 | -
AP3S | ADP + ATP + 4 H+ -> P1,P3-Bis(5-adenosyl) triphosphate + Diphosphate | cytosol | - | k141_77_23 | -
TPHAP | H2O + P1,P3-Bis(5-adenosyl) triphosphate -> ADP + AMP + 5 H+ | cytosol | - | - | -
ATAH_1 | Allantoate + H2O <-> (-)-Ureidoglycolate + Urea | cytosol | - | - | -
Deoxyguanosine kinase | ATP + Deoxyguanosine -> ADP + DGMP + H+ | cytosol | 2.7.1.113, 2.7.1.145, 2.7.1.74 | k141_158_48 | -
GDPDPKE | ATP + GTP + 6 H+ -> AMP + PppGpp | cytosol | - | k141_128_17 | -
PPGPPDPE | H2O + PppGpp -> GTP + 7 H+ + Diphosphate | cytosol | - | k141_128_17 | -
Nucleoside diphosphate kinase  ATPIDP | ATP + IDP <-> ADP + ITP | cytosol | 2.7.4.6 | k141_158_10 or k141_1_13 | -
RNTR2_2 | Reduced FMN + GTP -> DGTP + FMN C17H19N4O9P + H2O | cytosol | - | k141_158_38 | -
DATP:pyruvate O2-phosphotransferase Purine metabolism EC:2.7.1.40 | DADP + H+ + Phosphoenolpyruvate -> DATP + Pyruvate | cytosol | 2.7.1.40 | k141_117_19 | -

Genes: k141_117_19, k141_158_38, k141_77_23, k141_158_48, k141_128_17, k141_158_10, k141_1_13